Heme synthesis in Marvinbryantia formatexigens
Subsystem of Marvinbryantia_formatexigens_I_52_DSM_14469 (opencobra/cobratoolbox), a genome-scale metabolic model of Marvinbryantia formatexigens. It holds 5 reactions and 5 genes.

1. coproporphyrinogen oxidase (O2 required), EC 1.3.3.3
   2 H+ + O2 + Coproporphyrinogen III => 2 H2O + 2 CO2 + Protoporphyrinogen IX  (cytosol)
   Genes: 478749.5.peg.2421

2. glutamate-1-semialdehyde aminotransferase, EC 5.4.3.8
   L-Glutamate 1-semialdehyde <=> 5-Amino-4-oxopentanoate  (cytosol)
   Genes: 478749.5.peg.348

3. porphobilinogen synthase, EC 4.2.1.24
   2 5-Amino-4-oxopentanoate => H+ + 2 H2O + Porphobilinogen  (cytosol)
   Genes: 478749.5.peg.347

4. hydroxymethylbilane synthase, EC 2.5.1.61, 4.3.1.8
   H2O + 4 Porphobilinogen => 4 Ammonium + Hydroxymethylbilane  (cytosol)
   Genes: 478749.5.peg.345

5. uroporphyrinogen-III synthase, EC 4.2.1.75
   Hydroxymethylbilane => H2O + Uroporphyrinogen III  (cytosol)
   Genes: 478749.5.peg.346

Genes: 478749.5.peg.2421, 478749.5.peg.348, 478749.5.peg.345, 478749.5.peg.347, 478749.5.peg.346